One subsystem of Serratia_marcescens_subsp__marcescens_ATCC_13880_SEED_model (auz107/DS_Lab), a genome-scale metabolic model of Serratia marcescens: 20 reactions and 22 genes.
The model file names no subsystems; reactions are grouped by the subsystem or pathway that their identifiers have in BiGG, VMH, KEGG or MetaCyc, so a group may be only a fragment of its pathway.

- D-Erythrose4-phosphate + H2O + Phosphoenolpyruvate -> DAHP + H+ + Phosphate in the cytosol_0. Phosphoenolpyruvate:D-erythrose-4-phosphate (EC 2.5.1.54), encoded by unknown gene and (kb|g.242798.CDS.4608 or kb|g.242798.CDS.365 or kb|g.242798.CDS.3044) and unknown gene.
- DAHP -> H+ + 5-Dehydroquinate + Phosphate in the cytosol_0. 2-Dehydro-3-deoxy-D-arabino-heptonate 7-phosphate phosphate-lyase (EC 4.6.1.3), encoded by kb|g.242798.CDS.1661.
- 5-Dehydroquinate -> H2O + 3-Dehydroshikimate in the cytosol_0. 3-Dehydroquinate hydro-lyase (EC 4.2.1.10), encoded by kb|g.242798.CDS.957.
- NADP + Shikimate <-> H+ + 3-Dehydroshikimate + NADPH in the cytosol_0. Shikimate:NADP+ 5-oxidoreductase (EC 1.1.1.25), encoded by kb|g.242798.CDS.1359.
- Pyrroloquinoline-quinone + Quinate -> 5-Dehydroquinate + PQQH2 in the cytosol_0. Quinate:pyrroloquinoline-quinone 5-oxidoreductase (EC 1.1.99.25), encoded by kb|g.242798.CDS.2396.
- Pretyrosine + Oxaloacetate <-> Prephenate + L-Aspartate in the cytosol_0. L-Aspartate:2-oxoglutarate aminotransferase (EC 2.6.1.78), encoded by kb|g.242798.CDS.1462.
- Prephenate + H+ -> H2O + CO2 + Phenylpyruvate in the cytosol_0. Prephenate hydro-lyase (decarboxylating) (EC 4.2.1.91), encoded by kb|g.242798.CDS.791 or kb|g.242798.CDS.1337.
- Prephenate + NADP -> p-hydroxyphenylpyruvate + CO2 + NADPH in the cytosol_0. Prephenate:NADP+ oxidoreductase(decarboxylating) (EC 1.3.1.43), encoded by kb|g.242798.CDS.496.
- Prephenate + NAD -> p-hydroxyphenylpyruvate + CO2 + NADH in the cytosol_0. Prephenate:NAD+ oxidoreductase(decarboxylating) (EC 1.3.1.52), encoded by kb|g.242798.CDS.496.
- ATP + Shikimate <-> 3-phosphoshikimate + ADP in the cytosol_0. ATP:shikimate 3-phosphotransferase (EC 2.7.1.71), encoded by kb|g.242798.CDS.1857 or kb|g.242798.CDS.3979.
- 3-phosphoshikimate + Phosphoenolpyruvate <-> 5-O--1-Carboxyvinyl-3-phosphoshikimate + H+ + Phosphate in the cytosol_0. Phosphoenolpyruvate:3-phosphoshikimate (EC 2.5.1.19), encoded by kb|g.242798.CDS.4048.
- 5-O--1-Carboxyvinyl-3-phosphoshikimate -> H+ + Phosphate + Chorismate in the cytosol_0. 5-O-(1-Carboxyvinyl)-3-phosphoshikimate phosphate-lyase (EC 4.2.3.5), encoded by kb|g.242798.CDS.2182.
- NH3 + Chorismate -> H+ + Pyruvate + H2O + Anthranilate in the cytosol_0. Chorismate pyruvate-lyase (amino-accepting) (EC 4.1.3.27), encoded by kb|g.242798.CDS.3207 and kb|g.242798.CDS.3186.
- Anthranilate + PRPP -> N-5-phosphoribosyl-anthranilate + PPi in the cytosol_0. N-(5-Phospho-D-ribosyl)anthranilate:pyrophosphate (EC 2.4.2.18), encoded by kb|g.242798.CDS.3323.
- N-5-phosphoribosyl-anthranilate <-> 1-(2-carboxyphenylamino)-1-deoxyribulose 5-phosphate in the cytosol_0. N-(5-Phospho-beta-D-ribosyl)anthranilate ketol-isomerase (EC 5.3.1.24), encoded by kb|g.242798.CDS.3486.
- H+ + 1-(2-carboxyphenylamino)-1-deoxyribulose 5-phosphate -> Indoleglycerol phosphate + H2O + CO2 in the cytosol_0. 1-(2-Carboxyphenylamino)-1-deoxy-D-ribulose-5-phosphate (EC 4.1.1.48), encoded by kb|g.242798.CDS.3486.
- Indoleglycerol phosphate <-> Glyceraldehyde3-phosphate + indol in the cytosol_0. (1S,2R)-1-C-(indol-3-yl)glycerol 3-phosphate (EC 4.2.1.20), encoded by kb|g.242798.CDS.3861 and kb|g.242798.CDS.3592.
- indol + L-Serine -> L-Tryptophan + H2O in the cytosol_0. L-Serine hydro-lyase (adding indoleglycerol-phosphate) (EC 4.2.1.20), encoded by kb|g.242798.CDS.3861 and kb|g.242798.CDS.3592.
- L-Glutamine + Chorismate -> H+ + Pyruvate + L-Glutamate + Anthranilate in the cytosol_0. Chorismate pyruvate-lyase (amino-accepting) (EC 4.1.3.27), encoded by kb|g.242798.CDS.3207 and kb|g.242798.CDS.3186.
- Chorismate -> Prephenate in the cytosol_0. Chorismate pyruvatemutase (EC 5.4.99.5), encoded by kb|g.242798.CDS.3451.

Genes: kb|g.242798.CDS.1661, kb|g.242798.CDS.4608, kb|g.242798.CDS.365, kb|g.242798.CDS.3044, kb|g.242798.CDS.3861, kb|g.242798.CDS.3592, kb|g.242798.CDS.2396, kb|g.242798.CDS.3486, kb|g.242798.CDS.957, kb|g.242798.CDS.1462, kb|g.242798.CDS.791, kb|g.242798.CDS.1337, kb|g.242798.CDS.3207, kb|g.242798.CDS.3186, kb|g.242798.CDS.2182, kb|g.242798.CDS.4048, kb|g.242798.CDS.496, kb|g.242798.CDS.1857, kb|g.242798.CDS.3979, kb|g.242798.CDS.3451, kb|g.242798.CDS.1359, kb|g.242798.CDS.3323

Subsystem: Phenylalanine, tyrosine and tryptophan biosynthesis